AGORA 1.03 Bifidobacterium animalis lactis CNCM I-2494: Folate metabolism
Organism: Bifidobacterium animalis lactis CNCM I-2494
16 reactions and 8 genes.

reaction | equation | compartment | EC | gene rule | PMID
4-amino-4-deoxychorismate synthase | chorismate + L-glutamine => 4-amino-4-deoxychorismate + L-glutamate(1-) | cytosol | 2.6.1.85 | 1042403.6.peg.83 | -
dihydrofolate synthase | ATP + Dihydropteroate + L-glutamate(1-) => ADP + 7,8-Dihydrofolate + H+ + phosphate | cytosol | 6.3.2.12, 6.3.2.17 | 1042403.6.peg.1181 and 1042403.6.peg.1181 | -
dihydrofolate reductase | 7,8-Dihydrofolate + NADP+ <=> Folate + NADPH | cytosol | - | 1042403.6.peg.471 | -
Dihydrofolate Reductase | 7,8-Dihydrofolate + H+ + NADPH <=> NADP+ + 5,6,7,8-Tetrahydrofolate | cytosol | 1.5.1.3 | 1042403.6.peg.471 | -
TetrahydrofolateL-glutamate gamma-ligase (ADP-forming) | ATP + L-glutamate(1-) + 5,6,7,8-Tetrahydrofolate => ADP + H+ + phosphate + Tetrahydrofolyl-[Glu](2) | cytosol | 6.3.2.17 | 1042403.6.peg.1181 and 1042403.6.peg.1181 | -
Formate-Tetrahydrofolate Ligase | ATP + Formate + 5,6,7,8-Tetrahydrofolate => 10-Formyltetrahydrofolate + ADP + phosphate | cytosol | - | 1042403.6.peg.236 | -
Folylpolyglutamate Synthetase (10Fthf) | 10-Formyltetrahydrofolate + ATP + 4 L-glutamate(1-) => 10-formyltetrahydrofolate-[Glu](5) + ADP + 3 H2O + H+ + phosphate | cytosol | - | 1042403.6.peg.1181 and 1042403.6.peg.1181 | -
Methenyltetrahydrofolate Cyclohydrolase | H2O + 5,10-Methenyltetrahydrofolate <=> 10-Formyltetrahydrofolate + H+ | cytosol | 1.5.1.15, 3.5.4.9 | (1042403.6.peg.996 and 1042403.6.peg.996) or 1042403.6.peg.236 | -
Glycine Cleavage System | Glycine + NAD+ + 5,6,7,8-Tetrahydrofolate => CO2 + 5,10-Methylenetetrahydrofolate + NADH + Ammonium | cytosol | 1.4.4.2, 1.8.1.4, 2.1.2.10 | - | -
methylenetetrahydrofolate reductase NADPH2 | 5-Methyltetrahydrofolate + NADP+ <=> 2 H+ + 5,10-Methylenetetrahydrofolate + NADPH | cytosol | - | 1042403.6.peg.890 | -
Methylenetetrahydrofolate Dehydrogenase (NADP) | 5,10-Methylenetetrahydrofolate + NADP+ <=> 5,10-Methenyltetrahydrofolate + NADPH | cytosol | 1.5.1.5 | 1042403.6.peg.996 and 1042403.6.peg.996 | -
Methylenetetrahydrofolate Dehydrogenase (NAD) | 5,10-Methylenetetrahydrofolate + NAD+ <=> 5,10-Methenyltetrahydrofolate + NADH | cytosol | 1.5.1.15 | - | -
5-Methyltetrahydrofolate:NAD+ Oxidoreductase / Ec:1.5.1.20 | 5-Methyltetrahydrofolate + NAD+ <=> 2 H+ + 5,10-Methylenetetrahydrofolate + NADH | cytosol | - | 1042403.6.peg.890 | -
dihydroneopterin aldolase | Dihydroneopterin => 2-Amino-4-hydroxy-6-hydroxymethyl-7,8-dihydropteridine + glycolaldehyde | cytosol | - | 1042403.6.peg.509 | -
2-amino-4-hydroxy-6-hydroxymethyldihydropteridine diphosphokinase | 2-Amino-4-hydroxy-6-hydroxymethyl-7,8-dihydropteridine + ATP => 2-Amino-4-hydroxy-6-hydroxymethyl-7,8-dihydropteridine diphosphate + AMP + H+ | cytosol | - | 1042403.6.peg.509 | -
5-Formethyltetrahydrofolate Cyclo-Ligase | 5-formyltetrahydrofolate(2-) + ATP => ADP + 5,10-Methenyltetrahydrofolate + phosphate | cytosol | 6.3.3.2 | 1042403.6.peg.372 | -